# Taurine and hypotaurine metabolism - Erwinia amylovora CFBP1430
KEGG pathway eam00430
Organism: Erwinia amylovora CFBP1430 (Prokaryotes > Bacteria > Enterobacteria > Erwinia)
The steps and any description are KEGG's general ones. This genome's genes are matched to them by orthology.
Class: Metabolism > Metabolism of other amino acids

[Phosphate acetyltransferase-acetate kinase pathway, acetyl-CoA => acetate (module M00579, complete in this genome)]
1) Acetyl-CoA <=> Acetyl phosphate. Acetyl-CoA + Orthophosphate <=> CoA + Acetyl phosphate (R00230, EC 2.3.1.8). Catalysed by phosphate acetyltransferase: pta (EAMY_2387).
2) Acetyl phosphate <=> Acetate. ATP + Acetate <=> ADP + Acetyl phosphate (R00315, EC 2.7.2.1). Catalysed by acetate kinase: ackA (EAMY_2385).

[Further reactions]
Taurine => 5-L-Glutamyl-taurine. (5-L-Glutamyl)-peptide + Taurine <=> Peptide + 5-L-Glutamyl-taurine (R01687, EC 2.3.2.2). Catalysed by gamma-glutamyltranspeptidase / glutathione hydrolase: ggt5 (EAMY_3478), ggt1 (EAMY_0493).
Taurine => Aminoacetaldehyde + Sulfite. Taurine + 2-Oxoglutarate + Oxygen <=> Sulfite + Aminoacetaldehyde + Succinate + CO2 (R05320, EC 1.14.11.17). Catalysed by taurine dioxygenase: tauD3 (EAMY_3404).

[Modules complete in this genome]
Phosphate acetyltransferase-acetate kinase pathway, acetyl-CoA => acetate (M00579)
